Purine metabolism in an organism or community that the file does not name
Subsystem of Pseudomonas_E_yamanorum_MAG_01__testmultiplegenomes_RAST_fbamodel_SEED_model (TheMEMOLab/SalmonMicrobialGenomeAtlas_SMGA), a genome-scale metabolic model of an organism or community that the file does not name. It holds 50 reactions and 41 genes.
The model file names no subsystems; reactions are grouped by the subsystem or pathway that their identifiers have in BiGG, VMH, KEGG or MetaCyc, so a group may be only a fragment of its pathway.

reaction | equation | compartment | EC | gene rule | PMID
rxn00097_c0: ATP:AMP phosphotransferase | ATP + AMP + H+ ⇌ 2 ADP | cytosol_0 | 2.7.4.3 | Pseudomonas_E_yamanorum_MAG_01__testmultiplegenomes.RAST.CDS.691 | -
rxn01962_c0: XTP pyrophosphohydrolase | H2O + XTP → PPi + 2 H+ + XMP | cytosol_0 | 3.6.1.-, 3.6.1.19, 3.6.1.66 | Pseudomonas_E_yamanorum_MAG_01__testmultiplegenomes.RAST.CDS.56 | -
rxn00917_c0: Xanthosine-5'-phosphate:L-glutamine amido-ligase (AMP-forming) | H2O + ATP + L-Glutamine + XMP → PPi + AMP + L-Glutamate + 3 H+ + GMP | cytosol_0 | 6.3.5.2 | Pseudomonas_E_yamanorum_MAG_01__testmultiplegenomes.RAST.CDS.844 or Pseudomonas_E_yamanorum_MAG_01__testmultiplegenomes.RAST.CDS.844 | -
rxn00913_c0: Guanosine 5'-monophosphate phosphohydrolase | H2O + GMP → Phosphate + Guanosine | cytosol_0 | 3.1.3.5 | Pseudomonas_E_yamanorum_MAG_01__testmultiplegenomes.RAST.CDS.1481 | -
rxn01226_c0: Guanosine ribohydrolase | H2O + Guanosine ⇌ D-Ribose + Guanine | cytosol_0 | 3.2.2.1, 3.2.2.8 | Pseudomonas_E_yamanorum_MAG_01__testmultiplegenomes.RAST.CDS.2543 | -
rxn01545_c0: Xanthosine ribohydrolase | H2O + Xanthosine ⇌ D-Ribose + XAN | cytosol_0 | 3.2.2.1, 3.2.2.8 | Pseudomonas_E_yamanorum_MAG_01__testmultiplegenomes.RAST.CDS.2543 | -
rxn01299_c0: Inosine ribohydrolase | H2O + Inosine ⇌ D-Ribose + HYXN | cytosol_0 | 3.2.2.1, 3.2.2.2, 3.2.2.8 | Pseudomonas_E_yamanorum_MAG_01__testmultiplegenomes.RAST.CDS.2543 | -
rxn00836_c0: IMP diphosphate phospho D ribosyltransferase | PRPP + HYXN → PPi + H+ + IMP | cytosol_0 | 2.4.2.8 | Pseudomonas_E_yamanorum_MAG_01__testmultiplegenomes.RAST.CDS.1501 | -
rxn00838_c0: IMP:L-aspartate ligase (GDP-forming) | GTP + L-Aspartate + IMP → Phosphate + GDP + 2 H+ + Adenylosuccinate | cytosol_0 | 6.3.4.4 | Pseudomonas_E_yamanorum_MAG_01__testmultiplegenomes.RAST.CDS.2009 | -
rxn00831_c0: Inosine 5'-monophosphate phosphohydrolase | H2O + IMP → Phosphate + Inosine | cytosol_0 | 3.1.3.5, 3.1.3.99 | Pseudomonas_E_yamanorum_MAG_01__testmultiplegenomes.RAST.CDS.1481 | -
rxn00832_c0: IMP 1,2-hydrolase (decyclizing) | H2O + IMP ⇌ FAICAR | cytosol_0 | 2.1.2.3, 3.5.4.10 | Pseudomonas_E_yamanorum_MAG_01__testmultiplegenomes.RAST.CDS.3494 or Pseudomonas_E_yamanorum_MAG_01__testmultiplegenomes.RAST.CDS.3493 | -
rxn03137_c0: 10 Formyltetrahydrofolate 5 phosphoribosyl 5 amino 4 imidazolecarboxamide formyltransferase | 10-Formyltetrahydrofolate + AICAR ⇌ Tetrahydrofolate + FAICAR | cytosol_0 | 2.1.2.3 | Pseudomonas_E_yamanorum_MAG_01__testmultiplegenomes.RAST.CDS.3494 or Pseudomonas_E_yamanorum_MAG_01__testmultiplegenomes.RAST.CDS.3493 | -
rxn03004_c0: 10 Formyltetrahydrofolate 5 phosphoribosylglycinamide formyltransferase | Tetrahydrofolate + N-Formyl-GAR + H+ → GAR + 10-Formyltetrahydrofolate | cytosol_0 | 2.1.2.2 | unknown gene | -
rxn00834_c0: IMP:NAD+ oxidoreductase | H2O + NAD + IMP ⇌ NADH + H+ + XMP | cytosol_0 | 1.1.1.205 | Pseudomonas_E_yamanorum_MAG_01__testmultiplegenomes.RAST.CDS.843 | -
rxn01961_c0: Xanthosine 5'-phosphate phosphohydrolase | H2O + XMP → Phosphate + Xanthosine | cytosol_0 | 3.1.3.5 | Pseudomonas_E_yamanorum_MAG_01__testmultiplegenomes.RAST.CDS.1481 | -
rxn01297_c0: hypoxanthine NAD plus oxidoreductase | H2O + NAD + HYXN ⇌ NADH + H+ + XAN | cytosol_0 | 1.17.1.4 | Pseudomonas_E_yamanorum_MAG_01__testmultiplegenomes.RAST.CDS.1150 | -
rxn01522_c0: xanthine:NAD+ oxidoreductase | H2O + NAD + XAN → NADH + H+ + Urate | cytosol_0 | 1.1.1.204, 1.17.1.4 | Pseudomonas_E_yamanorum_MAG_01__testmultiplegenomes.RAST.CDS.1150 | -
rxn00915_c0: GMP diphosphate 5 phospho alpha D ribosyltransferase | PRPP + Guanine → PPi + H+ + GMP | cytosol_0 | 2.4.2.22, 2.4.2.7, 2.4.2.8 | Pseudomonas_E_yamanorum_MAG_01__testmultiplegenomes.RAST.CDS.1501 | -
rxn00239_c0: ATP GMP phosphotransferase | ATP + H+ + GMP ⇌ ADP + GDP | cytosol_0 | 2.7.4.8 | Pseudomonas_E_yamanorum_MAG_01__testmultiplegenomes.RAST.CDS.1056 | -
rxn01225_c0: Guanine aminohydrolase | H2O + H+ + Guanine → NH3 + XAN | cytosol_0 | 3.5.4.3 | Pseudomonas_E_yamanorum_MAG_01__testmultiplegenomes.RAST.CDS.2155 or Pseudomonas_E_yamanorum_MAG_01__testmultiplegenomes.RAST.CDS.1118 | -
rxn00242_c0: guanosine 3 5 bisdiphosphate 3 diphosphohydrolase | H2O + Guanosine 3',5'-bis(diphosphate) → PPi + GDP | cytosol_0 | 3.1.7.2 | Pseudomonas_E_yamanorum_MAG_01__testmultiplegenomes.RAST.CDS.1058 | -
rxn00514_c0: Inosine 5'-triphosphate pyrophosphohydrolase | H2O + ITP → PPi + 2 H+ + IMP | cytosol_0 | 3.6.1.-, 3.6.1.19, 3.6.1.8 | Pseudomonas_E_yamanorum_MAG_01__testmultiplegenomes.RAST.CDS.56 | -
rxn00131_c0: AMP phosphoribohydrolase | H2O + AMP ⇌ ribose-5-phosphate + Adenine | cytosol_0 | 3.2.2.4 | Pseudomonas_E_yamanorum_MAG_01__testmultiplegenomes.RAST.CDS.2204 | -
rxn01354_c0: dGTP pyruvate 2 O phosphotransferase | Pyruvate + dGTP ⇌ Phosphoenolpyruvate + H+ + dGDP | cytosol_0 | 2.7.1.40 | Pseudomonas_E_yamanorum_MAG_01__testmultiplegenomes.RAST.CDS.1278 | -
rxn00840_c0: dATP pyruvate 2 O phosphotransferase | Pyruvate + dATP ⇌ Phosphoenolpyruvate + H+ + dADP | cytosol_0 | 2.7.1.40 | Pseudomonas_E_yamanorum_MAG_01__testmultiplegenomes.RAST.CDS.1278 | -
rxn01127_c0: ATP dAMP phosphotransferase | ATP + H+ + dAMP ⇌ ADP + dADP | cytosol_0 | 2.7.4.11, 2.7.4.3 | Pseudomonas_E_yamanorum_MAG_01__testmultiplegenomes.RAST.CDS.691 | -
rxn01509_c0: ATP:(d)GMP phosphotransferase | ATP + H+ + dGMP ⇌ ADP + dGDP | cytosol_0 | 2.7.4.12, 2.7.4.8 | Pseudomonas_E_yamanorum_MAG_01__testmultiplegenomes.RAST.CDS.1056 | -
rxn01445_c0: 2'-Deoxyguanosine 5'-monophosphate phosphohydrolase | H2O + dGMP → Phosphate + Deoxyguanosine | cytosol_0 | 3.1.3.5 | Pseudomonas_E_yamanorum_MAG_01__testmultiplegenomes.RAST.CDS.1481 | -
rxn04457_c0: rxn04457 | 5-Hydroxy-2-oxo-4-ureido-2,5-dihydro-1H-imidazole-5-carboxylate → CO2 + (R)-Allantoin | cytosol_0 | - | unknown gene | -
rxn00132_c0: Adenosine 5'-monophosphate phosphohydrolase | H2O + AMP → Phosphate + Adenosine | cytosol_0 | 3.1.3.5 | Pseudomonas_E_yamanorum_MAG_01__testmultiplegenomes.RAST.CDS.2861 | -
rxn01137_c0: Adenosine aminohydrolase | H2O + H+ + Adenosine → NH3 + Inosine | cytosol_0 | 3.5.4.4 | Pseudomonas_E_yamanorum_MAG_01__testmultiplegenomes.RAST.CDS.3504 | -
rxn00134_c0: ATP:adenosine 5'-phosphotransferase | ATP + Adenosine → H+ + ADP + AMP | cytosol_0 | 2.7.1.20, 2.7.1.74 | unknown gene | -
rxn00236_c0: GDP phosphohydrolase | H2O + GDP → Phosphate + 2 H+ + GMP | cytosol_0 | 3.6.1.42, 3.6.1.5, 3.6.1.6 | Pseudomonas_E_yamanorum_MAG_01__testmultiplegenomes.RAST.CDS.3433 | -
rxn02895_c0: 5-Phospho-D-ribosylamine:glycine ligase (ADP-forming) | ATP + Glycine + 5-Phosphoribosylamine → ADP + Phosphate + H+ + GAR | cytosol_0 | 6.3.4.13 | Pseudomonas_E_yamanorum_MAG_01__testmultiplegenomes.RAST.CDS.3495 | -
rxn05231_c0: 2 Deoxyadenosine 5 diphosphate oxidized thioredoxin 2 oxidoreductase | ADP + trdrd → H2O + dADP + trdox | cytosol_0 | 1.17.4.1 | Pseudomonas_E_yamanorum_MAG_01__testmultiplegenomes.RAST.CDS.3520 or Pseudomonas_E_yamanorum_MAG_01__testmultiplegenomes.RAST.CDS.968 | -
rxn00304_c0: GTP pyruvate 2 O phosphotransferase | Pyruvate + GTP → GDP + Phosphoenolpyruvate + H+ | cytosol_0 | 2.7.1.40 | Pseudomonas_E_yamanorum_MAG_01__testmultiplegenomes.RAST.CDS.1278 | -
rxn00303_c0: ATP GTP 3 diphosphotransferase | ATP + GTP → AMP + 2 H+ + Guanosine 5'-triphosphate,3'-diphosphate | cytosol_0 | 2.7.6.5 | Pseudomonas_E_yamanorum_MAG_01__testmultiplegenomes.RAST.CDS.1058 | -
rxn00065_c0: ATP diphosphate lyase cyclizing 3 5 cyclic AMP forming | ATP → PPi + H+ + cAMP | cytosol_0 | 4.6.1.1 | Pseudomonas_E_yamanorum_MAG_01__testmultiplegenomes.RAST.CDS.3314 or Pseudomonas_E_yamanorum_MAG_01__testmultiplegenomes.RAST.CDS.3313 | -
rxn00140_c0: Adenosine 3',5'-phosphate 5'-nucleotidohydrolase | H2O + cAMP ⇌ AMP + H+ | cytosol_0 | 3.1.4.17, 3.1.4.53 | Pseudomonas_E_yamanorum_MAG_01__testmultiplegenomes.RAST.CDS.3215 | -
rxn00101_c0: Urea amidohydrolase | H2O + 2 H+ + Urea → CO2 + 2 NH3 | cytosol_0 | 3.5.1.5 | (Pseudomonas_E_yamanorum_MAG_01__testmultiplegenomes.RAST.CDS.452 and Pseudomonas_E_yamanorum_MAG_01__testmultiplegenomes.RAST.CDS.3201 and Pseudomonas_E_yamanorum_MAG_01__testmultiplegenomes.RAST.CDS.451 and Pseudomonas_E_yamanorum_MAG_01__testmultiplegenomes.RAST.CDS.450) or (Pseudomonas_E_yamanorum_MAG_01__testmultiplegenomes.RAST.CDS.3197 and Pseudomonas_E_yamanorum_MAG_01__testmultiplegenomes.RAST.CDS.3200 and Pseudomonas_E_yamanorum_MAG_01__testmultiplegenomes.RAST.CDS.3196) | -
rxn02937_c0: 2 Formamido N1 5 phosphoribosylacetamidine cyclo ligase ADP forming | ATP + 5'-Phosphoribosylformylglycinamidine → ADP + Phosphate + H+ + AIR | cytosol_0 | 6.3.3.1 | Pseudomonas_E_yamanorum_MAG_01__testmultiplegenomes.RAST.CDS.1340 | -
rxn05114_c0: 5 amino 1 5 phospho D ribosylimidazole carbon dioxide ligase ADP forming | ATP + H2CO3 + AIR → ADP + Phosphate + H+ + 5-phosphoribosyl-5-carboxyaminoimidazole | cytosol_0 | 6.3.4.18 | Pseudomonas_E_yamanorum_MAG_01__testmultiplegenomes.RAST.CDS.1294 | -
rxn05115_c0: 5-carboxyamino-1-(5-phospho-D-ribosyl)imidazole carboxymutase | 5-phosphoribosyl-5-carboxyaminoimidazole ⇌ 5'-Phosphoribosyl-4-carboxy-5-aminoimidazole | cytosol_0 | 5.4.99.18 | Pseudomonas_E_yamanorum_MAG_01__testmultiplegenomes.RAST.CDS.1293 | -
rxn00241_c0: GTP phosphohydrolase (vesicle-releasing) | H2O + GTP → Phosphate + GDP + H+ | cytosol_0 | 3.6.1.15, 3.6.1.5, 3.6.5.1 | Pseudomonas_E_yamanorum_MAG_01__testmultiplegenomes.RAST.CDS.1630 | -
rxn01507_c0: 2'-Deoxyadenosine 5'-monophosphate phosphohydrolase | H2O + dAMP → Phosphate + Deoxyadenosine | cytosol_0 | 3.1.3.5 | Pseudomonas_E_yamanorum_MAG_01__testmultiplegenomes.RAST.CDS.1481 | -
rxn01858_c0: Deoxyadenosine aminohydrolase | H2O + H+ + Deoxyadenosine → NH3 + Deoxyinosine | cytosol_0 | 3.5.4.4 | Pseudomonas_E_yamanorum_MAG_01__testmultiplegenomes.RAST.CDS.3504 | -
rxn05233_c0: 2 Deoxyguanosine 5 diphosphate oxidized thioredoxin 2 oxidoreductase | GDP + trdrd → H2O + dGDP + trdox | cytosol_0 | 1.17.4.1 | (Pseudomonas_E_yamanorum_MAG_01__testmultiplegenomes.RAST.CDS.1472 or Pseudomonas_E_yamanorum_MAG_01__testmultiplegenomes.RAST.CDS.986) or Pseudomonas_E_yamanorum_MAG_01__testmultiplegenomes.RAST.CDS.3520 or Pseudomonas_E_yamanorum_MAG_01__testmultiplegenomes.RAST.CDS.968 | -
rxn00114_c0: ATP:carbamate phosphotransferase | ATP + CO2 + NH3 ⇌ ADP + 2 H+ + Carbamoylphosphate | cytosol_0 | 2.7.2.2 | Pseudomonas_E_yamanorum_MAG_01__testmultiplegenomes.RAST.CDS.2605 | -
rxn00063_c0: ATP diphosphohydrolase diphosphate forming | H2O + ATP → PPi + AMP + 2 H+ | cytosol_0 | 3.6.1.8 | Pseudomonas_E_yamanorum_MAG_01__testmultiplegenomes.RAST.CDS.1441 | -
rxn02518_c0: 2'-Deoxyinosine-5'-triphosphate pyrophosphohydrolase | H2O + dITP → PPi + 2 H+ + dIMP | cytosol_0 | 3.6.1.-, 3.6.1.19 | Pseudomonas_E_yamanorum_MAG_01__testmultiplegenomes.RAST.CDS.56 | -